# Degradation of aromatic compounds - Pleurocapsa sp. PCC 7327
KEGG pathway plp01220
Organism: Pleurocapsa sp. PCC 7327 (Prokaryotes > Bacteria > Cyanobacteriota > Pleurocapsa)
The steps and any description are KEGG's general ones. This genome's genes are matched to them by orthology.
Class: Pathway map

Reactions
- 2-Hydroxymuconate <=> gamma-Oxalocrotonate (R03966, EC 5.3.2.6). Catalysed by 4-oxalocrotonate tautomerase: Ple7327_3663.
- Acetaldehyde => Acetyl-CoA. Acetaldehyde + CoA + NAD+ <=> Acetyl-CoA + NADH + H+ (R00228, EC 1.2.1.10). Catalysed by acetaldehyde dehydrogenase / alcohol dehydrogenase: Ple7327_1659.
- 2-Hydroxy-5-methyl-cis,cis-muconate <=> 2-Oxo-5-methyl-cis-muconate (R05389, EC 5.3.2.6). Catalysed by 4-oxalocrotonate tautomerase: Ple7327_3663.
- trans-Cinnamate => cis-3-(3-Carboxyethenyl)-3,5-cyclohexadiene-1,2-diol. trans-Cinnamate + Oxygen + NADH + H+ <=> cis-3-(3-Carboxyethenyl)-3,5-cyclohexadiene-1,2-diol + NAD+ (R06783, EC 1.14.12.19). Catalysed by 3-phenylpropionate/trans-cinnamate dioxygenase ferredoxin component: Ple7327_1877.
- Phenol => 4-Hydroxybenzoate. 4-Hydroxybenzoate <=> Phenol + CO2 (R01238, EC 4.1.1.61). Catalysed by flavin prenyltransferase: Ple7327_4579.
- Phenylpropanoate => cis-3-(Carboxy-ethyl)-3,5-cyclo-hexadiene-1,2-diol. Phenylpropanoate + Oxygen + NADH + H+ <=> cis-3-(Carboxy-ethyl)-3,5-cyclo-hexadiene-1,2-diol + NAD+ (R06782, EC 1.14.12.19). Catalysed by 3-phenylpropionate/trans-cinnamate dioxygenase ferredoxin component: Ple7327_1877.
- 1-Hydroxymethylnaphthalene => 1-Naphthaldehyde. 1-Hydroxymethylnaphthalene + NAD+ <=> 1-Naphthaldehyde + NADH + H+ (R06917, EC 1.1.1.1). Catalysed by acetaldehyde dehydrogenase / alcohol dehydrogenase: Ple7327_1659; alcohol dehydrogenase, propanol-preferring: Ple7327_4402.
- (2-Naphthyl)methanol => 2-Naphthaldehyde. (2-Naphthyl)methanol + NAD+ <=> 2-Naphthaldehyde + NADH + H+ (R06927, EC 1.1.1.1). Catalysed by acetaldehyde dehydrogenase / alcohol dehydrogenase: Ple7327_1659; alcohol dehydrogenase, propanol-preferring: Ple7327_4402.
